Acarbose and validamycin biosynthesis - Klebsiella pneumoniae KCTC 2242
KEGG pathway kpo00525
Organism: Klebsiella pneumoniae KCTC 2242 (Prokaryotes > Bacteria > Enterobacteria > Klebsiella)
Genes are placed on KEGG's reference pathway by orthology. The organism may not use every step.
Only part of this genome's gene assignments is listed here.
Class: Metabolism > Biosynthesis of other secondary metabolites

Reactions:
* D-Glucose 1-phosphate => dTDP-glucose. dTTP + D-Glucose 1-phosphate <=> Diphosphate + dTDP-glucose (R02328, EC 2.7.7.24). Catalysed by glucose-1-phosphate thymidylyltransferase: KPN2242_24460.
* dTDP-glucose => dTDP-4-oxo-6-deoxy-D-glucose. dTDP-glucose <=> dTDP-4-oxo-6-deoxy-D-glucose + H2O (R06513, EC 4.2.1.46). Catalysed by dTDP-glucose 4,6-dehydratase: KPN2242_24455.
